One subsystem of Bacteria_sp_5 (MetabioinfomicsLab/Sanguineti_2025_code), a genome-scale metabolic model of an organism or community that the file does not name: 7 reactions and 5 genes.

1. L-Alanine:NAD+ oxidoreductase (deaminating), EC 1.4.1.1
   H2O + NAD + L-Alanine -> H+ + Pyruvate + NH3 + NADH  (cytosol)
   Genes: mca_mca_bin_89263_contig_40126_6_1013

2. L-Alanine:3-oxopropanoate aminotransferase, EC 2.6.1.18
   L-Alanine + 3-Oxopropanoate <-> Pyruvate + beta-Alanine  (cytosol)
   Genes: mca_mca_bin_89263_contig_102204_1390_68

3. L-Alanine:3-oxopropanoate aminotransferase, EC 2.6.1.18
   L-Alanine + 3-Oxo-2-methylpropanoate <-> Pyruvate + L-3-Amino-isobutyrate  (cytosol)
   Genes: mca_mca_bin_89263_contig_102204_1390_68

4. alanine racemase, EC 5.1.1.1
   L-Alanine <-> D-Alanine  (cytosol)
   Genes: mca_mca_bin_89263_contig_109372_12_875

5. L-Leucine:2-oxoglutarate aminotransferase, EC 2.6.1.42
   2-Oxoglutarate + L-Leucine <-> L-Glutamate + 4MOP  (cytosol)
   Genes: mca_mca_bin_89263_contig_157970_4372_3464 or mca_mca_bin_89263_contig_83227_1441_2319

6. L-Valine:2-oxoglutarate aminotransferase, EC 2.6.1.42
   2-Oxoglutarate + L-Valine <-> L-Glutamate + 3-Methyl-2-oxobutanoate  (cytosol)
   Genes: mca_mca_bin_89263_contig_157970_4372_3464 or mca_mca_bin_89263_contig_83227_1441_2319

7. L-Isoleucine:2-oxoglutarate aminotransferase, EC 2.6.1.42
   2-Oxoglutarate + L-Isoleucine <-> L-Glutamate + 3MOP  (cytosol)
   Genes: mca_mca_bin_89263_contig_157970_4372_3464 or mca_mca_bin_89263_contig_83227_1441_2319

Subsystem: seed.pwy79